One subsystem of AGORA 1.03 Lactobacillus salivarius HO66, ATCC 11741, a genome-scale metabolic model of Lactobacillus salivarius HO66, ATCC 11741: 10 reactions and 11 genes.

- D-Fructose 1-phosphate <=> Dihydroxyacetone phosphate + D-Glyceraldehyde in the cytosol. D-Fructose 1-Phosphate D-Glyceraldehyde-3-Phosphate-Lyase (EC 4.1.2.13), encoded by 525364.3.peg.1874.
- L-Rhamnulose 1-phosphate <=> Dihydroxyacetone phosphate + (S)-lactaldehyde in the cytosol. Rhamnulose-1-phosphate aldolase (EC 4.1.2.19), encoded by 525364.3.peg.252.
- ATP + D-Fructose => ADP + D-Fructose 6-phosphate + H+ in the cytosol. Hexokinase (D-Fructose:ATP) (EC 2.7.1.1, 2.7.1.4), encoded by 525364.3.peg.1588.
- D-Fructose 6-phosphate + phosphate => Acetyl phosphate + D-Erythrose 4-phosphate + H2O in the cytosol. D-Fructose-6-phosphate D-erythrose-4-phosphate-lyase, encoded by 525364.3.peg.1538 or 525364.3.peg.295.
- D-Mannitol 1-phosphate + NAD+ <=> D-Fructose 6-phosphate + H+ + NADH in the cytosol. mannitol-1-phosphate 5-dehydrogenase (EC 1.1.1.17), encoded by 525364.3.peg.1422.
- D-Mannose 6-phosphate <=> D-Fructose 6-phosphate in the cytosol. Mannose-6-Phosphate Isomerase (EC 5.3.1.8), encoded by 525364.3.peg.1427.
- NAD+ + D-Sorbitol 6-phosphate <=> D-Fructose 6-phosphate + H+ + NADH in the cytosol. sorbitol-6-phosphate dehydrogenase (EC 1.1.1.140), encoded by 525364.3.peg.70.
- D-Mannose 1-phosphate <=> D-Mannose 6-phosphate in the cytosol. Phosphomannomutase (EC 5.4.2.8), encoded by 525364.3.peg.1129.
- L-Rhamnose <=> L-Rhamnulose in the cytosol. L-rhamnose isomerase (EC 5.3.1.14), encoded by 525364.3.peg.253.
- ATP + L-Rhamnulose => ADP + H+ + L-Rhamnulose 1-phosphate in the cytosol. rhamnulokinase (EC 2.7.1.5), encoded by 525364.3.peg.255.

Genes: 525364.3.peg.1538, 525364.3.peg.295, 525364.3.peg.1874, 525364.3.peg.1588, 525364.3.peg.1422, 525364.3.peg.1427, 525364.3.peg.1129, 525364.3.peg.253, 525364.3.peg.255, 525364.3.peg.252, 525364.3.peg.70

Subsystem: Fructose and mannose metabolism